Path2Models BMID000000141636: Cysteine and methionine metabolism
Organism: Streptococcus pneumoniae (strain CGSP14)
35 reactions and 31 genes.
The model assigns no subsystems; reactions are grouped by the KEGG pathway of their KEGG reaction, so a group may be only a fragment of its pathway. Arrows are two-way because the pipeline did not curate directions.

1. ATP:L-aspartate 4-phosphotransferase, EC 2.7.2.4
   ATP + L-aspartate(1-) <-> 4-phosphonato-L-aspartic acid(2-) + ADP  (intracellular)
   Genes: SPCG_0412 or MetaCyc_GI38_418_MONOMER

2. L-Aspartate-4-semialdehyde:NADP+ oxidoreductase (phosphorylating), EC 1.2.1.11
   H(+) + 4-phosphonato-L-aspartic acid(2-) + NADPH <-> L-aspartate 4-semialdehyde + NADP(+) + phosphate  (intracellular)
   Genes: SPCG_0993 or MetaCyc_GI38_1003_MONOMER

3. L-Homoserine:NAD+ oxidoreductase, EC 1.1.1.3
   H(+) + NADH(2-) + L-aspartate 4-semialdehyde <-> L-homoserine zwitterion + NAD(+)  (intracellular)
   Genes: SPCG_1350

4. L-homoserine:NADP+ oxidoreductase, EC 1.1.1.3
   H(+) + L-aspartate 4-semialdehyde + NADPH <-> L-homoserine zwitterion + NADP(+)  (intracellular)
   Genes: SPCG_1350 or MetaCyc_GI38_1362_MONOMER

5. Succinyl-CoA:L-homoserine O-succinyltransferase, EC 2.3.1.46
   CoA + O-succinyl-L-homoserinate(1-) <-> L-homoserine zwitterion + succinyl-CoA(5-)  (intracellular)
   Genes: SPCG_1562

6. 3-Mercaptolactate:NAD+ oxidoreductase, EC 1.1.1.27
   H(+) + NADH(2-) + 3-mercaptopyruvate <-> NAD(+) + 3-Mercaptolactate  (intracellular)
   Genes: SPCG_1081

7. Methylthioadenosine methylthioribohydrolase, EC 3.2.2.16, 3.2.2.9
   adenine + 5-S-methyl-5-thio-alpha-D-ribofuranose <-> 5'-S-methyl-5'-thioadenosine + H2O  (intracellular)
   Genes: SPCG_0965 or MetaCyc_GI38_974_MONOMER

8. S-adenosylmethioninamine:putrescine 3-aminopropyltransferase, EC 2.5.1.16
   H(+) + spermidine(3+) + 5'-S-methyl-5'-thioadenosine <-> putrescine + S-adenosylmethioninaminium  (intracellular)
   Genes: SPCG_0895 or MetaCyc_GI38_904_MONOMER

9. S-adenosylmethioninamine:spermidine 3-aminopropyltransferase, EC 2.5.1.16, 2.5.1.22
   H(+) + 5'-S-methyl-5'-thioadenosine + spermine(4+) <-> spermidine(3+) + S-adenosylmethioninaminium  (intracellular)
   Genes: SPCG_0895

10. S-adenosyl-L-methionine carboxy-lyase [(5-deoxy-5-adenosyl)(3-aminopropyl)methylsulfonium-forming], EC 4.1.1.50
   H(+) + S-adenosyl-L-methionine <-> CO(2) + S-adenosylmethioninaminium  (intracellular)

11. S-methyl-5'-thioadenosine:phosphate S-methyl-5-thio-alpha-D-ribosyl-transferase, EC 2.4.2.28
   adenine + S-methyl-5-thio-alpha-D-ribose 1-phosphate(2-) <-> 5'-S-methyl-5'-thioadenosine + phosphate  (intracellular)
   Genes: MetaCyc_GI38_974_MONOMER

12. L-cystathionine L-homocysteine-lyase (deaminating; pyruvate-forming), EC 4.4.1.8
   H2O + L-cystathionine dizwitterion <-> homocysteine zwitterion + NH4(+) + pyruvate  (intracellular)
   Genes: SPCG_1509 or MetaCyc_GI38_1522_MONOMER

13. 5-Methyltetrahydropteroyltri-L-glutamate:L-homocysteine S-methyltransferase, EC 2.1.1.14
   homocysteine zwitterion + 5-methyltetrahydropteroyltri-L-glutamate(4-) <-> tetrahydropteroyltri-L-glutamate(4-) + L-methionine zwitterion  (intracellular)
   Genes: SPCG_0551 or MetaCyc_GI38_557_MONOMER

14. ATP:L-methionine S-adenosyltransferase, EC 2.5.1.6
   H2O + ATP + L-methionine zwitterion <-> diphosphate(3-) + S-adenosyl-L-methionine + phosphate  (intracellular)
   Genes: SPCG_0712 or MetaCyc_GI38_718_MONOMER

15. S-Adenosyl-L-methionine:DNA (cytosine-5-)-methyltransferase, EC 2.1.1.37
   H(+) + a DNA 5-methylcytosine + S-adenosyl-L-homocysteine <-> DNA-Cytosines + S-adenosyl-L-methionine  (intracellular)
   Genes: SPCG_1339

16. S-Adenosyl-L-methionine:L-homocysteine S-methyltransferase, EC 2.1.1.-, 2.1.1.10
   H(+) + S-adenosyl-L-homocysteine + L-methionine zwitterion <-> homocysteine zwitterion + S-adenosyl-L-methionine  (intracellular)
   Genes: SPCG_0551 or MetaCyc_GI38_557_MONOMER

17. S-(5-deoxy-D-ribos-5-yl)-L-homocysteine homocysteine-lyase [(4S)-4,5-dihydroxypentan-2,3-dione-forming], EC 4.4.1.21
   homocysteine zwitterion + (S)-4,5-dihydroxypentane-2,3-dione <-> S-(5-deoxy-D-ribos-5-yl)-L-homocysteine zwitterion  (intracellular)
   Genes: SPCG_0343 or MetaCyc_GI38_349_MONOMER

18. S-Adenosyl-L-homocysteine homocysteinylribohydrolase, EC 3.2.2.9
   adenine + S-(5-deoxy-D-ribos-5-yl)-L-homocysteine zwitterion <-> S-adenosyl-L-homocysteine + H2O  (intracellular)
   Genes: SPCG_0965 or MetaCyc_GI38_974_MONOMER

19. O4-succinyl-L-homoserine:hydrogen sulfide S-(3-amino-3-carboxypropyl)transferase, EC 2.5.1.-, 2.5.1.48, 4.2.99.9
   O-succinyl-L-homoserinate(1-) + hydrogen sulfide <-> homocysteine zwitterion + succinate(2-)  (intracellular)
   Genes: SPCG_1510

20. O-acetyl-L-homoserine acetate-lyase (L-homocysteine forming), EC 2.5.1.49
   H(+) + thioredoxin + trioxidosulfanidosulfate(1-) + O-acetyl-L-homoserine zwitterion <-> homocysteine zwitterion + thioredoxin disulfide + acetate + HSO(3)(-)  (intracellular)
   Genes: SPCG_1510 or SPCG_1085 or SPCG_1086

21. O3-acetyl-L-serine:hydrogen-sulfide 2-amino-2-carboxyethyltransferase, EC 2.5.1.47, 2.5.1.49, 2.5.1.65, 4.2.99.8
   acetate + L-cysteine zwitterion <-> O-acetyl-L-serine zwitterion + hydrogen sulfide  (intracellular)
   Genes: SPCG_2177 or MetaCyc_GI38_2244_MONOMER

22. acetyl-CoA:L-serine O-acetyltransferase, EC 2.3.1.30
   CoA + O-acetyl-L-serine zwitterion <-> acetyl-CoA(4-) + L-serine  (intracellular)
   Genes: SPCG_0554 or MetaCyc_GI38_560_MONOMER

23. L-Serine hydro-lyase, EC 4.3.1.17
   2-aminoacrylic acid + H2O <-> L-serine  (intracellular)
   Genes: SPCG_0101 or SPCG_0102

24. L-serine hydro-lyase (adding homocysteine; L-cystathionine-forming), EC 4.2.1.22
   H2O + L-cystathionine dizwitterion <-> homocysteine zwitterion + L-serine  (intracellular)
   Genes: MetaCyc_GI38_2244_MONOMER

25. O-acetyl-L-homoserine:hydrogen sulfide S-(3-amino-3-carboxypropyl)transferase, EC 2.5.1.49, 4.2.99.10, 4.2.99.8
   O-acetyl-L-homoserine zwitterion + hydrogen sulfide <-> homocysteine zwitterion + acetate  (intracellular)
   Genes: SPCG_1085 or SPCG_1086 or SPCG_1510

26. O-Acetyl-L-homoserine succinate-lyase (adding cysteine), EC 2.5.1.48, 2.5.1.49, 4.2.99.9
   H(+) + acetate + L-cystathionine dizwitterion <-> L-cysteine zwitterion + O-acetyl-L-homoserine zwitterion  (intracellular)
   Genes: SPCG_1510 or MetaCyc_GI38_1522_MONOMER

27. L-Cysteine hydrogen-sulfide-lyase (deaminating; pyruvate-forming), EC 4.1.99.1, 4.4.1.1, 4.4.1.8
   H2O + L-cysteine zwitterion <-> H(+) + NH4(+) + pyruvate + hydrogen sulfide  (intracellular)
   Genes: SPCG_1509

28. L-Cystine L-Cysteine-lyase (deaminating), EC 4.4.1.1, 4.4.1.8
   H2O + L-cystine zwitterion <-> NH4(+) + pyruvate + 3-disulfanyl-L-alanine zwitterion  (intracellular)
   Genes: SPCG_1509

29. O-Succinyl-L-homoserine succinate-lyase (deaminating; 2-oxobutanoate-forming), EC 2.5.1.48, 4.2.99.9
   H(+) + H2O + O-succinyl-L-homoserinate(1-) <-> 2 H(+) + NH4(+) + 2-oxobutanoate + succinate(2-)  (intracellular)
   Genes: SPCG_1510 or MetaCyc_GI38_1522_MONOMER

30. L-cystathionine cysteine-lyase (deaminating; 2-oxobutanoate-forming), EC 4.4.1.1
   H2O + L-cystathionine dizwitterion <-> NH4(+) + 2-oxobutanoate + L-cysteine zwitterion  (intracellular)
   Genes: MetaCyc_GI38_2244_MONOMER

31. O-Succinyl-L-homoserine succinate-lyase (adding cysteine), EC 2.5.1.48, 4.2.99.9
   H(+) + succinate(2-) + L-cystathionine dizwitterion <-> L-cysteine zwitterion + O-succinyl-L-homoserinate(1-)  (intracellular)
   Genes: SPCG_1510 or MetaCyc_GI38_1522_MONOMER

32. O3-Acetyl-L-serine acetate-lyase (adding hydrogen sulfide), EC 2.5.1.47, 2.5.1.48
   H(+) + S-sulfo-L-cysteine + acetate <-> trioxidosulfanidosulfate(1-) + O-acetyl-L-serine zwitterion  (intracellular)
   Genes: MetaCyc_GI38_2244_MONOMER

33. 5-Methyltetrahydrofolate:L-homocysteine S-methyltransferase, EC 2.1.1.13, 2.1.1.14
   L-methionine zwitterion + (6S)-5,6,7,8-tetrahydrofolate <-> homocysteine zwitterion + 5-methyltetrahydrofolate(2-)  (intracellular)
   Genes: SPCG_0551

34. Trimethylaminoacetate:L-homosysteine S-methyltransferase, EC 2.1.1.5
   homocysteine zwitterion + betaine <-> N,N-dimethylglycine zwitterion + L-methionine zwitterion  (intracellular)
   Genes: SPCG_0551

35. L-cysteate:2-oxoglutarate aminotransferase, EC 2.6.1.1
   2-oxoglutarate + L-cysteate(1-) <-> 3-sulfonatopyruvate(2-) + L-glutamate  (intracellular)
   Genes: MetaCyc_GI38_1542_MONOMER